One subsystem of Gut microbiome atlas model msp_0935, a genome-scale metabolic model of Peptostreptococcus anaerobius (metagenomic species pangenome msp_0935): 6 reactions.
The model file names no subsystems; reactions are grouped by the subsystem or pathway that their identifiers have in BiGG, VMH, KEGG or MetaCyc, so a group may be only a fragment of its pathway.

- H2O + NAD + 2-Chloroethanal => NADH + 2 H+ + Chloroacetic acid in the cytosol. Chloroacetaldehyde:NAD+ oxidoreductase (EC 1.2.1.3), no gene assigned.
- H2O + ATP + H+ + Ethyne + Reducedferredoxin <=> ADP + Phosphate + Ethylene + Oxidizedferredoxin in the cytosol. rxn06926 (EC 1.18.6.1), no gene assigned.
- NAD + trans-3-Chloro-2-propene-1-ol <=> NADH + H+ + 3-Chloroallyl aldehyde in the cytosol. trans-3-Chloro-2-propene-1-ol:NAD+ oxidoreductase (EC 1.1.1.1), no gene assigned.
- H2O + 3-Chloroallyl aldehyde => 3 H+ + trans-3-Chloroacrylic acid in the cytosol. rxn03552 (EC 1.2.1.3), no gene assigned.
- NAD + cis-3-Chloro-2-propene-1-ol <=> NADH + H+ + cis-3-Chloroallyl aldehyde in the cytosol. cis-3-Chloro-2-propene-1-ol:NAD+ oxidoreductase (EC 1.1.1.1), no gene assigned.
- H2O + cis-3-Chloroallyl aldehyde => 3 H+ + cis-3-Chloroacrylic acid in the cytosol. rxn06890 (EC 1.2.1.3), no gene assigned.

Subsystem: Chloroalkane and chloroalkene degradation